Cardiolipin Biosynthesis CL(11:0/20:0/23:0/24:0) (SMP0185506)

Organism: Homo sapiens
Category: Metabolite Pathway / Metabolic

Description:
Cardiolipin (CL) is an important component of the inner mitochondrial membrane where it constitutes about 20% of the total lipid composition. It is essential for the optimal function of numerous enzymes that are involved in mitochondrial energy metabolism (Wikipedia). Cardiolipin biosynthesis occurs mainly in the mitochondria, but there also exists an alternative synthesis route for CDP-diacylglycerol that takes place in the endoplasmic reticulum. This second route may supplement this pathway. All membrane-localized enzymes are coloured dark green in the image. First, dihydroxyacetone phosphate (or glycerone phosphate) from glycolysis is used by the cytosolic enzyme glycerol-3-phosphate dehydrogenase [NAD(+)] to synthesize sn-glycerol 3-phosphate. Second, the mitochondrial outer membrane enzyme glycerol-3-phosphate acyltransferase esterifies an acyl-group to the sn-1 position of sn-glycerol 3-phosphate to form 1-acyl-sn-glycerol 3-phosphate (lysophosphatidic acid or LPA). Third, the enzyme 1-acyl-sn-glycerol-3-phosphate acyltransferase converts LPA into phosphatidic acid (PA or 1,2-diacyl-sn-glycerol 3-phosphate) by esterifying an acyl-group to the sn-2 position of the glycerol backbone. PA is then transferred to the inner mitochondrial membrane to continue cardiolipin synthesis. Fourth, magnesium-dependent phosphatidate cytidylyltransferase catalyzes the conversion of PA into CDP-diacylglycerol. Fifth, CDP-diacylglycerol--glycerol-3-phosphate 3-phosphatidyltransferase synthesizes phosphatidylglycerophosphate (PGP). Sixth, phosphatidylglycerophosphatase and protein-tyrosine phosphatase dephosphorylates PGP to form phosphatidylglycerol (PG). Last, cardiolipin synthase catalyzes the synthesis of cardiolipin by transferring a phosphatidyl group from a second CDP-diacylglycerol to PG. It requires a divalent metal cation cofactor.

References:
PMID 16678169, PMID 21173190, PMID 22409430, PMID 16460752, PMID 24549054, PMID 7772607, PMID 14702039, PMID 17974005